A KEGG organism pathway
Organism: Acetobacter pasteurianus IFO 3283-01 (Prokaryotes > Bacteria > Alphaproteobacteria > Acetobacter) (part 1 of 2)
Projected from a reference pathway through KEGG orthologs, so not all of it need apply to this organism.

Reaction sequence 1:
1) beta-D-Glucose 6-phosphate <=> D-Glucono-1,5-lactone 6-phosphate. beta-D-Glucose 6-phosphate + NADP+ <=> D-Glucono-1,5-lactone 6-phosphate + NADPH + H+ (R02736, EC 1.1.1.363, 1.1.1.49). Catalysed by glucose-6-phosphate 1-dehydrogenase: APA01_18870. Alternatively: beta-D-Glucose 6-phosphate + NAD+ <=> D-Glucono-1,5-lactone 6-phosphate + NADH + H+ (R10907, EC 1.1.1.363). Catalysed by glucose-6-phosphate 1-dehydrogenase: APA01_18870.
2) D-Glucono-1,5-lactone 6-phosphate <=> 6-Phospho-D-gluconate. D-Glucono-1,5-lactone 6-phosphate + H2O <=> 6-Phospho-D-gluconate (R02035, EC 3.1.1.31). Catalysed by 6-phosphogluconolactonase: APA01_23150; 6-phosphogluconolactonase: APA01_11250.
3) 6-Phospho-D-gluconate <=> D-Ribulose 5-phosphate. 6-Phospho-D-gluconate + NADP+ <=> D-Ribulose 5-phosphate + CO2 + NADPH + H+ (R01528, EC 1.1.1.44). Catalysed by 6-phosphogluconate dehydrogenase: APA01_23130. Alternatively: 6-Phospho-D-gluconate + NAD+ <=> D-Ribulose 5-phosphate + CO2 + NADH + H+ (R10221, EC 1.1.1.343). Catalysed by 6-phosphogluconate dehydrogenase: APA01_23130.
4) D-Ribulose 5-phosphate <=> D-Xylulose 5-phosphate (R01529, EC 5.1.3.1). Catalysed by ribulose-phosphate 3-epimerase: APA01_08750.
5) From the product of step 3: D-Ribulose 5-phosphate <=> D-Ribose 5-phosphate. D-Ribose 5-phosphate <=> D-Ribulose 5-phosphate (R01056, EC 5.3.1.6). Catalysed by ribose 5-phosphate isomerase A: APA01_23160.
6) D-Ribose 5-phosphate + D-Xylulose 5-phosphate <=> Sedoheptulose 7-phosphate + D-Glyceraldehyde 3-phosphate. Sedoheptulose 7-phosphate + D-Glyceraldehyde 3-phosphate <=> D-Ribose 5-phosphate + D-Xylulose 5-phosphate (R01641, EC 2.2.1.1). Catalysed by transketolase: APA01_00390, APA01_23110.
7) Sedoheptulose 7-phosphate + D-Glyceraldehyde 3-phosphate <=> D-Erythrose 4-phosphate + D-Fructose 6-phosphate (R08575, EC 2.2.1.2). Catalysed by transaldolase / glucose-6-phosphate isomerase: APA01_23120.
8) D-Erythrose 4-phosphate + D-Xylulose 5-phosphate <=> D-Fructose 6-phosphate + D-Glyceraldehyde 3-phosphate. D-Fructose 6-phosphate + D-Glyceraldehyde 3-phosphate <=> D-Erythrose 4-phosphate + D-Xylulose 5-phosphate (R01067, EC 2.2.1.1). Catalysed by transketolase: APA01_00390, APA01_23110.
9) D-Fructose 6-phosphate <=> alpha-D-Glucose 6-phosphate. alpha-D-Glucose 6-phosphate <=> D-Fructose 6-phosphate (R13199, EC 5.3.1.9). Catalysed by transaldolase / glucose-6-phosphate isomerase: APA01_23120.
10) alpha-D-Glucose 6-phosphate <=> beta-D-Glucose 6-phosphate (R02739, EC 5.3.1.9). Catalysed by transaldolase / glucose-6-phosphate isomerase: APA01_23120.

Reaction sequence 2:
1) Nicotinate <=> 6-Hydroxynicotinate. Nicotinate + H2O + 2 Ferricytochrome <=> 6-Hydroxynicotinate + 2 Ferrocytochrome + 2 H+ (R09473, EC 1.17.2.1). Catalysed by nicotinate dehydrogenase subunit A: APA01_23780; nicotinate dehydrogenase subunit B: APA01_23770.
2) 6-Hydroxynicotinate <=> 2,5-Dihydroxypyridine. 6-Hydroxynicotinate + NADH + Oxygen + H+ <=> 2,5-Dihydroxypyridine + NAD+ + CO2 + H2O (R08764, EC 1.14.13.114). Catalysed by 6-hydroxynicotinate 3-monooxygenase: APA01_23790.
3) 2,5-Dihydroxypyridine <=> N-Formylmaleamic acid. 2,5-Dihydroxypyridine + Oxygen <=> N-Formylmaleamic acid (R09125, EC 1.13.11.9). Catalysed by 2,5-dihydroxypyridine 5,6-dioxygenase: APA01_23760.
4) N-Formylmaleamic acid <=> Maleamate. N-Formylmaleamic acid + H2O <=> Maleamate + Formate (R09126, EC 3.5.1.106). Catalysed by N-formylmaleamate deformylase: APA01_23740.
5) Maleamate <=> Maleic acid. Maleic acid + Ammonia <=> Maleamate + H2O (R03540, EC 3.5.1.107). Catalysed by maleamate amidohydrolase: APA01_23750.
6) Maleic acid <=> Fumarate (R01087, EC 5.2.1.1). Catalysed by maleate isomerase: APA01_23730.

Reaction sequence 3 (genes listed for only part of it):
1) Oxaloacetate + Propanoyl-CoA <=> 2-Methylcitrate. 2-Methylcitrate + CoA <=> Propanoyl-CoA + Oxaloacetate + H2O (R00931, EC 2.3.3.5). Catalysed by 2-methylcitrate synthase: APA01_03600.
2) 2-Methylcitrate <=> 2-Methyl-trans-aconitate. Reaction R11263. No gene is listed for this step.
3) 2-Methyl-trans-aconitate <=> (Z)-But-2-ene-1,2,3-tricarboxylate. Reaction R11264. No gene is listed for this step.
  Alternative to steps 2-3: 2-Methylcitrate <=> (Z)-But-2-ene-1,2,3-tricarboxylate. 2-Methylcitrate <=> (Z)-But-2-ene-1,2,3-tricarboxylate + H2O (R04424, EC 4.2.1.79). Catalysed by 2-methylcitrate dehydratase: APA01_03590.
4) (Z)-But-2-ene-1,2,3-tricarboxylate <=> (2S,3R)-3-Hydroxybutane-1,2,3-tricarboxylate. (2S,3R)-3-Hydroxybutane-1,2,3-tricarboxylate <=> (Z)-But-2-ene-1,2,3-tricarboxylate + H2O (R04425, EC 4.2.1.99). Catalysed by aconitate hydratase A / 2-methylisocitrate dehydratase: APA01_25120.
5) (2S,3R)-3-Hydroxybutane-1,2,3-tricarboxylate <=> Succinate. (2S,3R)-3-Hydroxybutane-1,2,3-tricarboxylate <=> Pyruvate + Succinate (R00409, EC 4.1.3.30). Catalysed by methylisocitrate lyase: APA01_03610.
6) Succinate <=> Fumarate. Quinone + Succinate <=> Hydroquinone + Fumarate (R02164, EC 1.3.5.1). Catalysed by succinate dehydrogenase flavoprotein subunit: APA01_00330; succinate dehydrogenase iron-sulfur subunit: APA01_00340; succinate dehydrogenase cytochrome b subunit: APA01_00310; succinate dehydrogenase membrane anchor subunit: APA01_00320.
7) Fumarate <=> (S)-Malate. (S)-Malate <=> Fumarate + H2O (R01082, EC 4.2.1.2). Catalysed by fumarate hydratase, class I: APA01_24940; fumarate hydratase, class II: APA01_14580.
8) (S)-Malate <=> Oxaloacetate. (S)-Malate + Quinone <=> Oxaloacetate + Hydroquinone (R00361, EC 1.1.5.4). Catalysed by malate dehydrogenase (quinone): APA01_11550.

Reaction sequence 4:
1) Sulfate <=> Adenylyl sulfate. ATP + Sulfate <=> Diphosphate + Adenylyl sulfate (R00529, EC 2.7.7.4). Catalysed by bifunctional enzyme CysN/CysC: APA01_11630; sulfate adenylyltransferase subunit 2: APA01_11620.
2) Adenylyl sulfate <=> 3'-Phosphoadenylyl sulfate. ATP + Adenylyl sulfate <=> ADP + 3'-Phosphoadenylyl sulfate (R00509, EC 2.7.1.25). Catalysed by bifunctional enzyme CysN/CysC: APA01_11630.
3) 3'-Phosphoadenylyl sulfate <=> Sulfite. Thioredoxin + 3'-Phosphoadenylyl sulfate <=> Thioredoxin disulfide + Sulfite + Adenosine 3',5'-bisphosphate (R02021, EC 1.8.4.8). Catalysed by phosphoadenosine phosphosulfate reductase: APA01_11610.
4) Sulfite <=> Hydrogen sulfide. Hydrogen sulfide + 3 NADP+ + 3 H2O <=> Sulfite + 3 NADPH + 3 H+ (R00858, EC 1.8.1.2). Catalysed by sulfite reductase (NADPH) flavoprotein alpha-component: APA01_42070; sulfite reductase (NADPH) hemoprotein beta-component: APA01_11650.

Reaction sequence 5:
1) Acetyl-CoA <=> Acetyl phosphate. Acetyl-CoA + Orthophosphate <=> CoA + Acetyl phosphate (R00230, EC 2.3.1.8). Catalysed by phosphate acetyltransferase: APA01_14710.
2) Acetyl phosphate <=> Acetate. ATP + Acetate <=> ADP + Acetyl phosphate (R00315, EC 2.7.2.1). Catalysed by acetate kinase: APA01_14700.

Reaction sequence 6:
1) (S)-Malate <=> Pyruvate + CO2. (S)-Malate + NADP+ <=> Pyruvate + CO2 + NADPH + H+ (R00216, EC 1.1.1.40). Catalysed by malate dehydrogenase (oxaloacetate-decarboxylating)(NADP+): APA01_01110.
2) Pyruvate <=> Phosphoenolpyruvate. ATP + Pyruvate + Orthophosphate <=> AMP + Phosphoenolpyruvate + Diphosphate (R00206, EC 2.7.9.1). Catalysed by pyruvate, orthophosphate dikinase: APA01_19100.

Reaction sequence 7 (genes listed for only part of it):
1) CO2 + D-Ribulose 1,5-bisphosphate <=> 3-Phospho-D-glycerate. Reaction R00024. No gene is listed for this step.
2) 3-Phospho-D-glycerate <=> 3-Phospho-D-glyceroyl phosphate. ATP + 3-Phospho-D-glycerate <=> ADP + 3-Phospho-D-glyceroyl phosphate (R01512, EC 2.7.2.3). Catalysed by phosphoglycerate kinase: APA01_00370.
3) 3-Phospho-D-glyceroyl phosphate <=> D-Glyceraldehyde 3-phosphate. D-Glyceraldehyde 3-phosphate + Orthophosphate + NAD+ <=> 3-Phospho-D-glyceroyl phosphate + NADH + H+ (R01061, EC 1.2.1.12). Catalysed by glyceraldehyde 3-phosphate dehydrogenase (phosphorylating): APA01_00380.
4) D-Glyceraldehyde 3-phosphate <=> Glycerone phosphate (R01015, EC 5.3.1.1). Catalysed by triosephosphate isomerase (TIM): APA01_12250.
5) D-Glyceraldehyde 3-phosphate + Glycerone phosphate <=> D-Fructose 1,6-bisphosphate. D-Fructose 1,6-bisphosphate <=> Glycerone phosphate + D-Glyceraldehyde 3-phosphate (R01068, EC 4.1.2.13). Catalysed by fructose-bisphosphate aldolase, class I: APA01_02600.
6) D-Fructose 1,6-bisphosphate <=> D-Fructose 6-phosphate. D-Fructose 1,6-bisphosphate + H2O <=> D-Fructose 6-phosphate + Orthophosphate (R00762, EC 3.1.3.11). Catalysed by fructose-1,6-bisphosphatase II / sedoheptulose-1,7-bisphosphatase: APA01_21350.
7) D-Fructose 6-phosphate + D-Glyceraldehyde 3-phosphate <=> D-Erythrose 4-phosphate + D-Xylulose 5-phosphate. Reaction R01067 (APA01_00390, APA01_23110), as in step 8 of reaction sequence 1.
8) D-Erythrose 4-phosphate + Glycerone phosphate <=> Sedoheptulose 1,7-bisphosphate. Sedoheptulose 1,7-bisphosphate <=> Glycerone phosphate + D-Erythrose 4-phosphate (R01829, EC 4.1.2.13). Catalysed by fructose-bisphosphate aldolase, class I: APA01_02600.
9) From the product of step 7: D-Erythrose 4-phosphate + D-Fructose 6-phosphate <=> Sedoheptulose 7-phosphate + D-Glyceraldehyde 3-phosphate. Reaction R08575 (APA01_23120), as in step 7 of reaction sequence 1.
10) From the product of step 8: Sedoheptulose 1,7-bisphosphate <=> Sedoheptulose 7-phosphate. Sedoheptulose 1,7-bisphosphate + H2O <=> Sedoheptulose 7-phosphate + Orthophosphate (R01845, EC 3.1.3.11, 3.1.3.37). Catalysed by fructose-1,6-bisphosphatase II / sedoheptulose-1,7-bisphosphatase: APA01_21350.
11) Sedoheptulose 7-phosphate + D-Glyceraldehyde 3-phosphate <=> D-Ribose 5-phosphate + D-Xylulose 5-phosphate. Reaction R01641 (APA01_00390, APA01_23110), as in step 6 of reaction sequence 1.
12) D-Ribose 5-phosphate <=> D-Ribulose 5-phosphate. Reaction R01056 (APA01_23160), as in step 5 of reaction sequence 1.
13) From the product of step 11: D-Xylulose 5-phosphate <=> D-Ribulose 5-phosphate. Reaction R01529 (APA01_08750), as in step 4 of reaction sequence 1.
14) D-Ribulose 5-phosphate <=> D-Ribulose 1,5-bisphosphate. Reaction R01523. No gene is listed for this step.

Reaction sequence 8 (genes listed for only part of it):
1) Acetyl-CoA <=> Pyruvate. 2 Reduced ferredoxin + Acetyl-CoA + CO2 + 2 H+ <=> 2 Oxidized ferredoxin + Pyruvate + CoA (R01196, EC 1.2.7.1). Catalysed by pyruvate-ferredoxin/flavodoxin oxidoreductase: APA01_14730. Alternatively: Pyruvate + CoA + Oxidized flavodoxin <=> Acetyl-CoA + CO2 + Reduced flavodoxin (R10866, EC 1.2.8.1). Catalysed by pyruvate-ferredoxin/flavodoxin oxidoreductase: APA01_14730.
2) Pyruvate <=> Phosphoenolpyruvate. Reaction R00206 (APA01_19100), as in step 2 of reaction sequence 6.
3) Phosphoenolpyruvate <=> Oxaloacetate. Orthophosphate + Oxaloacetate <=> H2O + Phosphoenolpyruvate + CO2 (R00345, EC 4.1.1.31). Catalysed by phosphoenolpyruvate carboxylase: APA01_16650.
4) Oxaloacetate <=> (S)-Malate. Reaction R00342. No gene is listed for this step.
5) (S)-Malate <=> Fumarate. Reaction R01082 (APA01_24940, APA01_14580), as in step 7 of reaction sequence 3.
6) Fumarate <=> Succinate. Reaction R02164 (APA01_00330, APA01_00340, APA01_00310, APA01_00320), as in step 6 of reaction sequence 3.
7) Succinate <=> Succinyl-CoA. Reaction R00405. No gene is listed for this step.
8) Succinyl-CoA <=> 2-Oxoglutarate. Reaction R01197. No gene is listed for this step.
9) 2-Oxoglutarate <=> Isocitrate. Isocitrate + NADP+ <=> 2-Oxoglutarate + CO2 + NADPH + H+ (R00267, EC 1.1.1.42). Catalysed by isocitrate dehydrogenase: APA01_06250.
10) Isocitrate <=> cis-Aconitate. Isocitrate <=> cis-Aconitate + H2O (R01900, EC 4.2.1.3). Catalysed by aconitate hydratase A / 2-methylisocitrate dehydratase: APA01_25120.
11) cis-Aconitate <=> Citrate. Citrate <=> cis-Aconitate + H2O (R01325, EC 4.2.1.3). Catalysed by aconitate hydratase A / 2-methylisocitrate dehydratase: APA01_25120.
12) Citrate <=> (3S)-Citryl-CoA. Reaction R01322. No gene is listed for this step.
13) (3S)-Citryl-CoA <=> Oxaloacetate + Acetyl-CoA. Reaction R00354. No gene is listed for this step.

Further reactions:
  Acetyl-CoA <=> Malonyl-CoA. ATP + Acetyl-CoA + HCO3- <=> ADP + Orthophosphate + Malonyl-CoA (R00742, EC 6.4.1.2). Catalysed by acetyl-CoA carboxylase, biotin carboxylase subunit: APA01_20730, APA01_25210; acetyl-CoA carboxylase carboxyl transferase subunit alpha: APA01_07900; acetyl-CoA carboxylase carboxyl transferase subunit beta: APA01_26080; acetyl-CoA carboxylase biotin carboxyl carrier protein: APA01_20720, APA01_20740, APA01_25200.
  Propenoyl-CoA <=> Propanoyl-CoA. Propanoyl-CoA + NADP+ <=> Propenoyl-CoA + NADPH + H+ (R00919, EC 1.3.1.-). Catalysed by acrylyl-CoA reductase (NADPH): APA01_03250.
  Oxaloacetate + Acetyl-CoA <=> Citrate. Citrate + CoA <=> Acetyl-CoA + H2O + Oxaloacetate (R00351, EC 2.3.3.1, 2.3.3.5). Catalysed by citrate synthase: APA01_10670; 2-methylcitrate synthase: APA01_03600.
  Isocitrate <=> Oxalosuccinate. Isocitrate + NADP+ <=> Oxalosuccinate + NADPH + H+ (R01899, EC 1.1.1.42). Catalysed by isocitrate dehydrogenase: APA01_06250.
  Oxalosuccinate <=> 2-Oxoglutarate. Oxalosuccinate <=> 2-Oxoglutarate + CO2 (R00268, EC 1.1.1.42). Catalysed by isocitrate dehydrogenase: APA01_06250.
  2-Oxoglutarate <=> L-Glutamate. L-Glutamate + NADP+ + H2O <=> 2-Oxoglutarate + Ammonia + NADPH + H+ (R00248, EC 1.4.1.13). Catalysed by glutamate synthase (NADPH) large chain: APA01_19810; glutamate synthase (NADPH) small chain: APA01_19820.
  5-Aminopentanoate <=> 5-Oxopentanoate. 5-Aminopentanoate + 2-Oxoglutarate <=> 5-Oxopentanoate + L-Glutamate (R02274, EC 2.6.1.48). Catalysed by 4-aminobutyrate aminotransferase / (S)-3-amino-2-methylpropionate transaminase / 5-aminovalerate transaminase: APA01_25330.
  5-Oxopentanoate <=> Glutarate. 5-Oxopentanoate + NAD+ + H2O <=> Glutarate + NADH + H+ (R02401, EC 1.2.1.20). Catalysed by succinate-semialdehyde dehydrogenase / glutarate-semialdehyde dehydrogenase: APA01_00240, APA01_13150, APA01_20540, APA01_22400, APA01_40440.
  Delta1-Piperideine-2-carboxylate <=> L-Pipecolate. L-Pipecolate + NADP+ <=> Delta1-Piperideine-2-carboxylate + NADPH + H+ (R02203, EC 1.5.1.1). Catalysed by 1-piperideine-2-carboxylate/1-pyrroline-2-carboxylate reductase [NAD(P)H]: APA01_08140.
  Glycine <=> L-Serine. 5,10-Methylenetetrahydrofolate + Glycine + H2O <=> Tetrahydrofolate + L-Serine (R00945, EC 2.1.2.1). Catalysed by glycine hydroxymethyltransferase: APA01_19360.
  D-Glycerate <=> 2-Phospho-D-glycerate. D-Glycerate + ATP <=> 2-Phospho-D-glycerate + ADP (R08572, EC 2.7.1.165). Catalysed by glycerate 2-kinase: APA01_00840, APA01_05700.
  2-Phospho-D-glycerate <=> Phosphoenolpyruvate. 2-Phospho-D-glycerate <=> Phosphoenolpyruvate + H2O (R00658, EC 4.2.1.11). Catalysed by enolase 1/2/3: APA01_10980.
  Acetate <=> Acetyl-CoA. ATP + Acetate + CoA <=> AMP + Diphosphate + Acetyl-CoA (R00235, EC 6.2.1.1). Catalysed by acetyl-CoA synthetase: APA01_03620, APA01_07080.
  10-Formyltetrahydrofolate <=> 5,10-Methenyltetrahydrofolate. 5,10-Methenyltetrahydrofolate + H2O <=> 10-Formyltetrahydrofolate + H+ (R01655, EC 3.5.4.9). Catalysed by methylenetetrahydrofolate dehydrogenase (NADP+) / methenyltetrahydrofolate cyclohydrolase: APA01_02250.
  5,10-Methenyltetrahydrofolate <=> 5,10-Methylenetetrahydrofolate. 5,10-Methylenetetrahydrofolate + NADP+ <=> 5,10-Methenyltetrahydrofolate + NADPH (R01220, EC 1.5.1.5). Catalysed by methylenetetrahydrofolate dehydrogenase (NADP+) / methenyltetrahydrofolate cyclohydrolase: APA01_02250.
  5-Aminopentanal <=> 5-Aminopentanoate. 5-Aminopentanal + NAD+ + H2O <=> 5-Aminopentanoate + NADH + H+ (R12215, EC 1.2.1.19). Catalysed by aminobutyraldehyde dehydrogenase: APA01_22210.
  L-Aspartate <=> 4-Phospho-L-aspartate. ATP + L-Aspartate <=> ADP + 4-Phospho-L-aspartate (R00480, EC 2.7.2.4). Catalysed by aspartate kinase: APA01_11270.
  4-Phospho-L-aspartate <=> L-Aspartate 4-semialdehyde. L-Aspartate 4-semialdehyde + Orthophosphate + NADP+ <=> 4-Phospho-L-aspartate + NADPH + H+ (R02291, EC 1.2.1.11). Catalysed by aspartate-semialdehyde dehydrogenase: APA01_00300.
  3-Oxopropanoate <=> Acetyl-CoA. 3-Oxopropanoate + CoA + NAD+ <=> Acetyl-CoA + CO2 + NADH + H+ (R00705, EC 1.2.1.18, 1.2.1.27). Catalysed by malonate-semialdehyde dehydrogenase (acetylating) / methylmalonate-semialdehyde dehydrogenase: APA01_13920.
  3-Oxopropanoate <=> Acetyl-CoA. 3-Oxopropanoate + CoA + NADP+ <=> Acetyl-CoA + CO2 + NADPH + H+ (R00706, EC 1.2.1.18). Catalysed by malonate-semialdehyde dehydrogenase (acetylating) / methylmalonate-semialdehyde dehydrogenase: APA01_13920.
  Nitrite <=> Ammonia. Ammonia + 3 NAD+ + 2 H2O <=> Nitrite + 3 NADH + 3 H+ (R00787, EC 1.7.1.15). Catalysed by nitrite reductase (NADH) large subunit: APA01_42110.
  Acetaldehyde <=> Acetate. Acetaldehyde + NAD+ + H2O <=> Acetate + NADH + H+ (R00710, EC 1.2.1.3). Catalysed by aldehyde dehydrogenase (NAD+): APA01_20430.
  Glycolaldehyde <=> Glycolate. Glycolaldehyde + NAD+ + H2O <=> Glycolate + NADH + H+ (R01333, EC 1.2.1.21). Catalysed by lactaldehyde dehydrogenase / glycolaldehyde dehydrogenase: APA01_04640.
  Succinate <=> Succinyl-CoA. Succinyl-CoA + Acetate <=> Acetyl-CoA + Succinate (R10343, EC 2.8.3.18). Catalysed by succinyl-CoA:acetate CoA-transferase: APA01_10710.
  Pyruvate <=> Phosphoenolpyruvate. ATP + Pyruvate <=> ADP + Phosphoenolpyruvate (R00200, EC 2.7.1.40). Catalysed by pyruvate kinase: APA01_06160.
  Pyruvate <=> Acetyl-CoA. Pyruvate + CoA + NAD+ <=> Acetyl-CoA + CO2 + NADH + H+ (R00209, EC 1.2.1.104). Catalysed by pyruvate dehydrogenase E1 component subunit alpha: APA01_12180; pyruvate dehydrogenase E1 component subunit beta: APA01_12170; dihydrolipoyl dehydrogenase: APA01_07680, APA01_12150; pyruvate dehydrogenase E2 component (dihydrolipoyllysine-residue acetyltransferase): APA01_05960, APA01_12160.
  Pyruvate + Succinate semialdehyde <=> 2,4-Dihydroxyhept-2-enedioate. Succinate semialdehyde + Pyruvate <=> 2,4-Dihydroxyhept-2-enedioate (R01647, EC 4.1.2.52). Catalysed by 4-hydroxy-2-oxoheptanedioate aldolase: APA01_13850.
  Succinate semialdehyde <=> Succinate. Succinate semialdehyde + NAD+ + H2O <=> Succinate + NADH + H+ (R00713, EC 1.2.1.16). Catalysed by succinate-semialdehyde dehydrogenase / glutarate-semialdehyde dehydrogenase: APA01_00240, APA01_13150, APA01_20540, APA01_22400, APA01_40440.
  Succinate semialdehyde <=> Succinate. Succinate semialdehyde + NADP+ + H2O <=> Succinate + NADPH + H+ (R00714, EC 1.2.1.16, 1.2.1.79). Catalysed by succinate-semialdehyde dehydrogenase / glutarate-semialdehyde dehydrogenase: APA01_00240, APA01_13150, APA01_20540, APA01_22400, APA01_40440.
  L-Glutamate <=> L-Glutamine. 2 L-Glutamate + NADP+ <=> L-Glutamine + 2-Oxoglutarate + NADPH + H+ (R00114, EC 1.4.1.13). Catalysed by glutamate synthase (NADPH) large chain: APA01_19810; glutamate synthase (NADPH) small chain: APA01_19820.

The pathway described above: Microbial metabolism in diverse environments - Acetobacter pasteurianus IFO 3283-01
KEGG pathway apt01120
Class: Pathway map
